AGORA2 Streptococcus agalactiae LMG 15083: Miscellaneous
Organism: Streptococcus agalactiae LMG 15083
9 reactions and 12 genes.

reaction | equation | compartment | EC | gene rule | PMID
GLYALDPP: D-Glyceraldehyde 3-phosphate phosphatase | L-arginine + Glyceraldehyde 3-phosphate ⇌ H+ + L-N2-(2-Carboxyethyl)arginine + phosphate | cytosol | - | murA [WP_000357877.1] or WP_001226242.1 or SAG0082_RS0110395 or SAG0082_RS0110280 | -
H2CO3D: Carboxylic Acid Dissociation | CO2 + H2O ⇌ H+ + Bicarbonate | cytosol | 4.2.1.1 | SAG0082_RS0101185 or (QOR44_RS00825 [WP_000214743.1] or WP_000683374.1) | -
HMR_9520: S-Adenosyl-L-Methionine:tRNA Guanine N7-Methyltransferase; | tRNA-Containing-N7-Methylguanine + S-Adenosyl-L-homocysteine + H+ ⇌ tRNA-Guanine + S-Adenosyl-L-methionine | cytosol | 2.1.1.33 | WP_000176350.1 | -
OHNADOR: alcohol:NAD+ oxidoreductase | 2-Hydroxymethylnaphthalene + NAD+ ⇌ 2-Naphthaldehyde + H+ + NADH | cytosol | - | SAG0082_RS0103265 or WP_001200717.1 or SAG0082_RS0103270 | -
OHOR: alcohol:NAD+ oxidoreductase | 1-Hydroxymethylnaphthalene + NAD+ ⇌ 1-Naphthaldehyde + H+ + NADH | cytosol | - | SAG0082_RS0103265 or WP_001200717.1 or SAG0082_RS0103270 | -
POHNADOR: primary_alcohol:NAD+ oxidoreductase | Primary alcohol + NAD+ ⇌ Aldehyde + H+ + NADH | cytosol | - | SAG0082_RS0103270 or WP_001200717.1 or SAG0082_RS0103265 | -
SOHOR: Secondary_alcohol:NAD+ oxidoreductase | Secondary alcohol + NAD+ ⇌ H+ + Ketone + NADH | cytosol | - | SAG0082_RS0103270 or WP_001200717.1 or SAG0082_RS0103265 | -
r0610: CTP:D-Tagatose 6-Phosphate 1-Phosphotransferase | D-tagatofuranose 6-phosphate(2-) + CTP ⇌ D-tagatofuranose 1,6-bisphosphate(4-) + CDP + H+ | cytosol | - | SAG0082_RS0108455 | -
r0611: ITP:D-Tagatose 6-Phosphate 1-Phosphotransferase | D-tagatofuranose 6-phosphate(2-) + ITP(3-) ⇌ D-tagatofuranose 1,6-bisphosphate(4-) + H+ + IDP(3-) | cytosol | - | SAG0082_RS0108455 | -